Reactions with no subsystem in an organism or community that the file does not name (part 26 of 49)
Subsystem of Mergem of draft translated to metanetx (mergem v1.1.0) (natJimenez/eukaryo_methods), a genome-scale metabolic model of an organism or community that the file does not name. It holds 3555 reactions and 4298 genes.

2179. Fatty Acid Beta Oxidation (C12:3->C10:2), Peroxisomal (MNXR157329~)
   2,6,9-Dodecatrienoyl Coenzyme A + CoA + H2O + NAD+ => NADH + Acetyl Coenzyme A + 4,7-Decadienoyl Coenzyme A + H+  (compartment x)
   Genes: gp___ONE____ZERO____ZERO____SEVEN____FIVE____THREE____NINE____FOUR____THREE__ or gp___ONE____ZERO____ZERO____SEVEN____FIVE____FOUR____EIGHT____ONE____THREE__ or gp___ONE____ZERO____THREE____ONE____SIX____ONE____ONE____ZERO____FOUR__ or gp___ONE____ZERO____ZERO____SEVEN____FIVE____FOUR____SIX____NINE____EIGHT__

2180. Fatty Acid Beta Oxidation (C10:2->C10:3), Peroxisomal (MNXR157318)
   4,7-Decadienoyl Coenzyme A + Oxygen => 2,4,7-Decatrienoyl Coenzyme A + Hydrogen Peroxide  (compartment x)
   Genes: gp___ONE____ZERO____ZERO____SIX____EIGHT____NINE____ONE____NINE____NINE__

2181. Fatty Acid Beta Oxidation (C10:3->C10:2), Peroxisomal (MNXR157321~)
   NADPH + 2,4,7-Decatrienoyl Coenzyme A + H+ => 3,7-Decadienoyl Coenzyme A + NADP+  (compartment x)
   Genes: gp___ONE____ZERO____ZERO____SEVEN____FIVE____NINE____THREE____TWO____THREE__

2182. Isomerization (C10:2), Peroxisomal (MNXR157320~)
   3,7-Decadienoyl Coenzyme A => 2,7-Decadienoyl Coenzyme A  (compartment x)
   Genes: gp___ONE____ZERO____ZERO____SEVEN____FIVE____FOUR____SIX____NINE____EIGHT__ or gp___ONE____ZERO____ZERO____SEVEN____SIX____THREE____FOUR____FIVE____SIX__

2183. Fatty Acid Beta Oxidation (C10:2->C8:1), Peroxisomal (MNXR157319~)
   2,7-Decadienoyl Coenzyme A + CoA + H2O + NAD+ => Acetyl Coenzyme A + NADH + H+ + 5-Octenoyl Coenzyme A  (compartment x)
   Genes: gp___ONE____ZERO____ZERO____SEVEN____FIVE____THREE____NINE____FOUR____THREE__ or gp___ONE____ZERO____ZERO____SEVEN____FIVE____FOUR____EIGHT____ONE____THREE__ or gp___ONE____ZERO____THREE____ONE____SIX____ONE____ONE____ZERO____FOUR__ or gp___ONE____ZERO____ZERO____SEVEN____FIVE____FOUR____SIX____NINE____EIGHT__

2184. Fatty Acid Beta Oxidation (C8:1->C6:1), Peroxisomal (MNXR157411)
   H2O + CoA + NAD+ + Oxygen + 5-Octenoyl Coenzyme A => Acetyl Coenzyme A + Hydrogen Peroxide + 3-Hexenoyl Coenzyme A + H+ + NADH  (compartment x)
   Genes: gp___ONE____ZERO____ZERO____SEVEN____FIVE____THREE____NINE____FOUR____THREE__ or gp___ONE____ZERO____ZERO____SIX____EIGHT____NINE____ONE____NINE____NINE__ or gp___ONE____ZERO____THREE____ONE____SIX____ONE____ONE____ZERO____FOUR__ or gp___ONE____ZERO____ZERO____SEVEN____FIVE____FOUR____EIGHT____ONE____THREE__ or gp___ONE____ZERO____ZERO____SEVEN____FIVE____FOUR____SIX____NINE____EIGHT__

2185. Isomerization (C6:1), Peroxisomal (MNXR190372~)
   3-Hexenoyl Coenzyme A => Trans-Hex-2-Enoyl Coenzyme A  (compartment x)
   Genes: gp___ONE____ZERO____ZERO____SEVEN____FIVE____FOUR____SIX____NINE____EIGHT__ or gp___ONE____ZERO____ZERO____SEVEN____SIX____THREE____FOUR____FIVE____SIX__

2186. Fatty Acid Beta Oxidation (C6:1->C4:0), Peroxisomal (MNXR157404~)
   CoA + H2O + Trans-Hex-2-Enoyl Coenzyme A + NAD+ => Acetyl Coenzyme A + Butanoyl Coenzyme A + NADH + H+  (compartment x)
   Genes: gp___ONE____ZERO____ZERO____SEVEN____FIVE____THREE____NINE____FOUR____THREE__ or gp___ONE____ZERO____ZERO____SEVEN____FIVE____FOUR____EIGHT____ONE____THREE__ or gp___ONE____ZERO____THREE____ONE____SIX____ONE____ONE____ZERO____FOUR__ or gp___ONE____ZERO____ZERO____SEVEN____FIVE____FOUR____SIX____NINE____EIGHT__

2187. Fatty Acid Beta Oxidation (C22:5->C22:6), Peroxisomal (MNXR157389)
   (4Z,7Z,10Z,13Z,16Z)-Docosapentaenoyl Coenzyme A + Oxygen => 2,4,7,10,13,16-Docosahexenoyl Coenzyme A + Hydrogen Peroxide  (compartment x)
   Genes: gp___ONE____ZERO____ZERO____SIX____EIGHT____NINE____ONE____NINE____NINE__

2188. Fatty Acid Beta Oxidation (C22:6->C22:5), Peroxisomal (MNXR157392~)
   H+ + NADPH + 2,4,7,10,13,16-Docosahexenoyl Coenzyme A => 3,7,10,13,16-Docosapentenoyl Coenzyme A + NADP+  (compartment x)
   Genes: gp___ONE____ZERO____ZERO____SEVEN____FIVE____NINE____THREE____TWO____THREE__

2189. Isomerization (C22:5), Peroxisomal (MNXR157390~)
   3,7,10,13,16-Docosapentenoyl Coenzyme A => 2,7,10,13,16-Docosapentenoyl Coenzyme A  (compartment x)
   Genes: gp___ONE____ZERO____ZERO____SEVEN____FIVE____FOUR____SIX____NINE____EIGHT__ or gp___ONE____ZERO____ZERO____SEVEN____SIX____THREE____FOUR____FIVE____SIX__

2190. Fatty Acid Beta Oxidation (C22:5->C20:4), Peroxisomal (MNXR157387~)
   2,7,10,13,16-Docosapentenoyl Coenzyme A + CoA + H2O + NAD+ => NADH + Acetyl Coenzyme A + 5,8,11,14-Eicosatetraenoyl Coenzyme A + H+  (compartment x)
   Genes: gp___ONE____ZERO____ZERO____SEVEN____FIVE____THREE____NINE____FOUR____THREE__ or gp___ONE____ZERO____ZERO____SEVEN____FIVE____FOUR____EIGHT____ONE____THREE__ or gp___ONE____ZERO____THREE____ONE____SIX____ONE____ONE____ZERO____FOUR__ or gp___ONE____ZERO____ZERO____SEVEN____FIVE____FOUR____SIX____NINE____EIGHT__

2191. Fatty Acid Beta Oxidation (C20:4->C20:5), Peroxisomal (MNXR157383)
   Oxygen + 5,8,11,14-Eicosatetraenoyl Coenzyme A => 2,5,8,11,14-Eicosapentaenoyl Coenzyme A + Hydrogen Peroxide  (compartment x)
   Genes: gp___ONE____ZERO____ZERO____SIX____EIGHT____NINE____ONE____NINE____NINE__

2192. Fatty Acid Beta Oxidation (C20:5->C18:4), Peroxisomal (MNXR157384)
   CoA + 2,5,8,11,14-Eicosapentaenoyl Coenzyme A + H2O + NAD+ => 3,6,9,12-Octadecatetraenoyl Coenzyme A + Acetyl Coenzyme A + NADH + H+  (compartment x)
   Genes: gp___ONE____ZERO____ZERO____SEVEN____FIVE____THREE____NINE____FOUR____THREE__ or gp___ONE____ZERO____ZERO____SEVEN____FIVE____FOUR____EIGHT____ONE____THREE__ or gp___ONE____ZERO____THREE____ONE____SIX____ONE____ONE____ZERO____FOUR__ or gp___ONE____ZERO____ZERO____SEVEN____FIVE____FOUR____SIX____NINE____EIGHT__

2193. Isomerization (C18:4), Peroxisomal (MNXR157377~)
   3,6,9,12-Octadecatetraenoyl Coenzyme A => 2,6,9,12-Octadecatetraenoyl Coenzyme A  (compartment x)
   Genes: gp___ONE____ZERO____ZERO____SEVEN____FIVE____FOUR____SIX____NINE____EIGHT__ or gp___ONE____ZERO____ZERO____SEVEN____SIX____THREE____FOUR____FIVE____SIX__

2194. Fatty Acid Beta Oxidation (C18:4->C16:3), Peroxisomal (MNXR157374~)
   2,6,9,12-Octadecatetraenoyl Coenzyme A + CoA + H2O + NAD+ => 4,7,10-Hexadecatrienoyl Coenzyme A + Acetyl Coenzyme A + NADH + H+  (compartment x)
   Genes: gp___ONE____ZERO____ZERO____SEVEN____FIVE____THREE____NINE____FOUR____THREE__ or gp___ONE____ZERO____ZERO____SEVEN____FIVE____FOUR____EIGHT____ONE____THREE__ or gp___ONE____ZERO____THREE____ONE____SIX____ONE____ONE____ZERO____FOUR__ or gp___ONE____ZERO____ZERO____SEVEN____FIVE____FOUR____SIX____NINE____EIGHT__

2195. Fatty Acid Beta Oxidation (C16:3->C16:4), Peroxisomal (MNXR157356)
   4,7,10-Hexadecatrienoyl Coenzyme A + Oxygen => 2,4,7,10-Hexadecatetraenoyl Coenzyme A + Hydrogen Peroxide  (compartment x)
   Genes: gp___ONE____ZERO____ZERO____SIX____EIGHT____NINE____ONE____NINE____NINE__

2196. Fatty Acid Beta Oxidation (C16:4->C16:3), Peroxisomal (MNXR157359)
   2,4,7,10-Hexadecatetraenoyl Coenzyme A + H+ + NADPH => 3,7,10-Hexadecatrienoyl Coenzyme A + NADP+  (compartment x)
   Genes: gp___ONE____ZERO____ZERO____SEVEN____FIVE____NINE____THREE____TWO____THREE__

2197. Isomerization (C16:3), Peroxisomal (MNXR157357~)
   3,7,10-Hexadecatrienoyl Coenzyme A => 2,7,10-Hexadecatrienoyl Coenzyme A  (compartment x)
   Genes: gp___ONE____ZERO____ZERO____SEVEN____FIVE____FOUR____SIX____NINE____EIGHT__ or gp___ONE____ZERO____ZERO____SEVEN____SIX____THREE____FOUR____FIVE____SIX__

2198. Fatty Acid Beta Oxidation (C16:3->C14:2), Peroxisomal (MNXR157353)
   CoA + 2,7,10-Hexadecatrienoyl Coenzyme A + H2O + NAD+ => H+ + Acetyl Coenzyme A + NADH + 5,8-Tetradecadienoyl Coenzyme A  (compartment x)
   Genes: gp___ONE____ZERO____ZERO____SEVEN____FIVE____THREE____NINE____FOUR____THREE__ or gp___ONE____ZERO____ZERO____SEVEN____FIVE____FOUR____EIGHT____ONE____THREE__ or gp___ONE____ZERO____THREE____ONE____SIX____ONE____ONE____ZERO____FOUR__ or gp___ONE____ZERO____ZERO____SEVEN____FIVE____FOUR____SIX____NINE____EIGHT__

2199. Fatty Acid Beta Oxidation (C14:2->C12:2), Peroxisomal (MNXR157340)
   H2O + CoA + NAD+ + Oxygen + 5,8-Tetradecadienoyl Coenzyme A => 3,6-Dodecadienoyl Coenzyme A + Acetyl Coenzyme A + Hydrogen Peroxide + NADH + H+  (compartment x)
   Genes: gp___ONE____ZERO____ZERO____SEVEN____FIVE____THREE____NINE____FOUR____THREE__ or gp___ONE____ZERO____ZERO____SIX____EIGHT____NINE____ONE____NINE____NINE__ or gp___ONE____ZERO____THREE____ONE____SIX____ONE____ONE____ZERO____FOUR__ or gp___ONE____ZERO____ZERO____SEVEN____FIVE____FOUR____EIGHT____ONE____THREE__ or gp___ONE____ZERO____ZERO____SEVEN____FIVE____FOUR____SIX____NINE____EIGHT__

2200. Isomerization (C12:2), Peroxisomal (MNXR189175~)
   3,6-Dodecadienoyl Coenzyme A => 2,6-Dodecadienoyl Coenzyme A  (compartment x)
   Genes: gp___ONE____ZERO____ZERO____SEVEN____FIVE____FOUR____SIX____NINE____EIGHT__ or gp___ONE____ZERO____ZERO____SEVEN____SIX____THREE____FOUR____FIVE____SIX__

2201. Fatty Acid Beta Oxidation (C12:2->C10:1), Peroxisomal (MNXR157328~)
   NAD+ + H2O + 2,6-Dodecadienoyl Coenzyme A + CoA => 4-Decenoyl Coenzyme A + Acetyl Coenzyme A + NADH + H+  (compartment x)
   Genes: gp___ONE____ZERO____ZERO____SEVEN____FIVE____THREE____NINE____FOUR____THREE__ or gp___ONE____ZERO____ZERO____SEVEN____FIVE____FOUR____EIGHT____ONE____THREE__ or gp___ONE____ZERO____THREE____ONE____SIX____ONE____ONE____ZERO____FOUR__ or gp___ONE____ZERO____ZERO____SEVEN____FIVE____FOUR____SIX____NINE____EIGHT__

2202. Beta oxidation of long chain fatty acid (MNXR99366)
   Tetracosa-6,9,12,15,18,21-All-Cis-Hexaenoyl Coenzyme A + CoA + Oxygen + H2O + NAD+ => Acetyl Coenzyme A + Cervonyl Coenzyme A + Hydrogen Peroxide + NADH + H+  (compartment x)
   Genes: (gp___ONE____ZERO____ZERO____SEVEN____FIVE____THREE____NINE____FOUR____THREE__ and gp___ONE____ZERO____ZERO____SEVEN____FIVE____FOUR____EIGHT____ONE____THREE__ and gp___ONE____ZERO____ZERO____SIX____EIGHT____NINE____ONE____NINE____NINE__ and gp___ONE____ZERO____THREE____ONE____SIX____ONE____ONE____ZERO____FOUR__) or (gp___ONE____ZERO____ZERO____SEVEN____FIVE____THREE____NINE____FOUR____THREE__ and gp___ONE____ZERO____ZERO____SEVEN____FIVE____FOUR____EIGHT____ONE____THREE__ and gp___ONE____ZERO____ZERO____SIX____EIGHT____NINE____ONE____NINE____NINE__ and gp___ONE____ZERO____ZERO____SEVEN____FIVE____FOUR____SIX____NINE____EIGHT__)

2203. Beta oxidation of long chain fatty acid (MNXR99356~)
   Cervonyl Coenzyme A + CoA + H2O + NAD+ => Acetyl Coenzyme A + NADH + H+ + Eicosa-5,8,11,14,17-All-Cis-Pentaenoyl Coenzyme A  (compartment x)
   Genes: (gp___ONE____ZERO____ZERO____SEVEN____FIVE____THREE____NINE____FOUR____THREE__ and gp___ONE____ZERO____ZERO____SEVEN____FIVE____FOUR____EIGHT____ONE____THREE__ and gp___ONE____ZERO____ZERO____SIX____EIGHT____NINE____ONE____NINE____NINE__ and gp___ONE____ZERO____THREE____ONE____SIX____ONE____ONE____ZERO____FOUR__) or (gp___ONE____ZERO____ZERO____SEVEN____FIVE____THREE____NINE____FOUR____THREE__ and gp___ONE____ZERO____ZERO____SEVEN____FIVE____FOUR____EIGHT____ONE____THREE__ and gp___ONE____ZERO____ZERO____SIX____EIGHT____NINE____ONE____NINE____NINE__ and gp___ONE____ZERO____ZERO____SEVEN____FIVE____FOUR____SIX____NINE____EIGHT__)

2204. Beta Oxidation of Long Chain Fatty Acid (MNXR99367)
   H2O + CoA + Hexacosanoyl Coenzyme A + NAD+ + Oxygen => Acetyl Coenzyme A + Hydrogen Peroxide + NADH + H+ + Tetracosanoyl Coenzyme A  (compartment x)
   Genes: (gp___ONE____ZERO____ZERO____SEVEN____FIVE____THREE____NINE____FOUR____THREE__ and gp___ONE____ZERO____ZERO____SEVEN____FIVE____FOUR____EIGHT____ONE____THREE__ and gp___ONE____ZERO____ZERO____SIX____EIGHT____NINE____ONE____NINE____NINE__ and gp___ONE____ZERO____THREE____ONE____SIX____ONE____ONE____ZERO____FOUR__) or (gp___ONE____ZERO____ZERO____SEVEN____FIVE____THREE____NINE____FOUR____THREE__ and gp___ONE____ZERO____ZERO____SEVEN____FIVE____FOUR____EIGHT____ONE____THREE__ and gp___ONE____ZERO____ZERO____SIX____EIGHT____NINE____ONE____NINE____NINE__ and gp___ONE____ZERO____ZERO____SEVEN____FIVE____FOUR____SIX____NINE____EIGHT__)

2205. Fatty acid omega oxidation(MC10-->w-OHMC10)er (MNXR99380)
   H+ + Decanoate (N-C10:0) + NADPH + Oxygen => H2O + NADP+ + W-Hydroxydecanoicacid  (endoplasmic reticulum)
   Genes: gp___ONE____ZERO____ZERO____SEVEN____SIX____ONE____SEVEN____TWO____FIVE__ or gp___ONE____ZERO____ZERO____SEVEN____SEVEN____FOUR____FIVE____NINE____FOUR__

2206. Fatty Acid Omega Oxidation (W-Ohc22->C22Dc) (MNXR157417)
   H2O + 2 NAD+ + W-Hydroxydocosanoicacid => 2 NADH + Docosanedioicacid + 2 H+  (cytosol)
   Genes: gp___ONE____ZERO____ZERO____SEVEN____SIX____SEVEN____NINE____TWO____NINE__ or gp___ONE____ZERO____ZERO____SEVEN____FIVE____SEVEN____SIX____FIVE____EIGHT__

2207. Fatty acid omega oxidation(w-OHMC10-->DC10)c (MNXR99381)
   H2O + 2 NAD+ + W-Hydroxydecanoicacid => 2 NADH + 3 H+ + Sebacicacid  (cytosol)
   Genes: gp___ONE____ZERO____ZERO____SEVEN____SIX____SEVEN____NINE____TWO____NINE__ or gp___ONE____ZERO____ZERO____SEVEN____FIVE____SEVEN____SIX____FIVE____EIGHT__

2208. Fucokinase (MNXR151974)
   ATP + L-Fucose => ADP + L-Fucose 1-Phosphate + H+  (cytosol)
   Genes: gp___ONE____ZERO____ZERO____SEVEN____FIVE____TWO____TWO____ONE____NINE__

2209. 5 formethyltetrahydrofolate cyclo ligase (MNXR153621)
   5-Formyltetrahydrofolate + ATP => ADP + 5,10-Methenyltetrahydrofolate + Orthophosphate  (cytosol)
   Genes: gp___ONE____ZERO____ZERO____SEVEN____FIVE____EIGHT____THREE____TWO____EIGHT__

2210. Alpha-fucosidase, extracellular (MNXR99685)
   H2O + Keratan Sulfate I => L-Fucose + Keratan Sulfate I, Degradation Product 1  (extracellular)
   Genes: gp___ONE____ZERO____ZERO____SEVEN____FIVE____SIX____ONE____THREE____FOUR__

2211. Alpha-fucosidase, lysosomal (MNXR99685~)
   H2O + Keratan Sulfate I => L-Fucose + Keratan Sulfate I, Degradation Product 1  (compartment l)
   Genes: gp___ONE____ZERO____ZERO____SEVEN____FIVE____TWO____FOUR____FOUR____ONE__

2212. Glycosylasparaginase, lysosomal (MNXR100044)
   Keratan Sulfate I, Degradation Product 1 + H2O => Keratan Sulfate I, Degradation Product 2 + Protein Asparagine  (compartment l)
   Genes: gp___ONE____ZERO____ZERO____SEVEN____FIVE____FOUR____ZERO____ONE____SEVEN__

2213. Alpha-fucosidase, extracellular (MNXR99684)
   H2O + Pa6 => L-Fucose + De-Fuc Form Of Pa6  (extracellular)
   Genes: gp___ONE____ZERO____ZERO____SEVEN____FIVE____SIX____ONE____THREE____FOUR__

2214. Alpha-fucosidase, lysosomal (MNXR99684~)
   Pa6 + H2O => De-Fuc Form Of Pa6 + L-Fucose  (compartment l)
   Genes: gp___ONE____ZERO____ZERO____SEVEN____FIVE____TWO____FOUR____FOUR____ONE__

2215. Glycosylasparaginase, lysosomal (MNXR100045)
   H2O + De-Fuc Form Of Pa6 => Protein Asparagine + De-Fuc Form Of Pa6 (Wo Peptide Linkage)  (compartment l)
   Genes: gp___ONE____ZERO____ZERO____SEVEN____FIVE____FOUR____ZERO____ONE____SEVEN__

2216. Galactoside 2-alpha-L-fucosyltransferase 1 (MNXR99721)
   D-Glucosylceramide + Guanosine-5'-Diphosphate-L-Fucose => Type Ih Glycolipid + GDP + H+  (Golgi apparatus)
   Genes: gp___ONE____ZERO____ZERO____SEVEN____FIVE____SEVEN____ZERO____FOUR____SEVEN__

2217. ABO blood group (transferase A, alpha 1-3-N-acetylgalactosaminyltransferase; transferase B, alpha 1-3-galactosyltransferase) (MNXR95168)
   Type Ih Glycolipid + Uridine-5'-Diphosphate-N-Acetyl-D-Galactosamine => Type Ia Glycolipid + H+ + Uridine Diphosphate  (Golgi apparatus)
   Genes: gp___ONE____ZERO____ZERO____SEVEN____FIVE____FOUR____SIX____SIX____SIX__

2218. ABO blood group (transferase A, alpha 1-3-N-acetylgalactosaminyltransferase; transferase B, alpha 1-3-galactosyltransferase) (MNXR95170)
   Type Ih Glycolipid + Uridine-5'-Diphosphate-D-Galactose => H+ + Gal-Alpha1->3(Fuc-Alpha1->2)Gal-Beta1->3GlcNac-Beta1->3LacCer + Uridine Diphosphate  (Golgi apparatus)
   Genes: gp___ONE____ZERO____ZERO____SEVEN____FIVE____FOUR____SIX____SIX____SIX__

2219. Galactosylceramide sulfotransferase (MNXR99924)
   D-Galactosyl-N-Acylsphingosine + 3'-Phosphoadenylyl Sulfate => H+ + Adenosine 3,5-Bismonophosphate + Sulfatide Galactocerebroside  (Golgi apparatus)
   Genes: gp___ONE____ZERO____ZERO____SEVEN____FIVE____SIX____THREE____SIX____SEVEN__

2220. galactolipase (MNXR148175)
   a 1,2-diacyl-3-O-(β-D-galactopyranosyl)-sn-glycerol + 2 H2O => 2 a carboxylate + 3-β-D-galactosyl-sn-glycerol + 2 H+  (cytosol)
   Genes: gp_EGW__ZERO____NINE____ONE____ONE____EIGHT______FOUR____SIX______ONE__

2221. GalNAc transferase, Golgi apparatus (MNXR100001)
   Protein-Linked Serine Or Threonine Residue (O-Glycosylation Site) + Uridine-5'-Diphosphate-N-Acetyl-D-Galactosamine => Tn Antigen + H+ + Uridine Diphosphate  (Golgi apparatus)
   Genes: gp___ONE____ZERO____ZERO____SEVEN____SEVEN____TWO____ONE____FOUR____SIX__ or gp___ONE____ZERO____ZERO____SEVEN____SIX____THREE____EIGHT____SIX____EIGHT__ or gp___ONE____ZERO____ZERO____SEVEN____SEVEN____THREE____SEVEN____NINE____SEVEN__ or gp___ONE____ZERO____ZERO____SEVEN____SIX____FIVE____TWO____FOUR____SEVEN__ or gp___ONE____ZERO____ZERO____SEVEN____SIX____EIGHT____FIVE____TWO____THREE__ or gp___ONE____ZERO____ZERO____SEVEN____SIX____EIGHT____EIGHT____THREE____ONE__ or gp___ONE____ZERO____ZERO____SEVEN____FIVE____ONE____ONE____TWO____SIX__ or gp___ONE____ZERO____ZERO____SEVEN____SIX____SIX____NINE____THREE____SIX__ or gp___ONE____ZERO____ZERO____SEVEN____FIVE____SEVEN____TWO____ONE____NINE__ or gp___ONE____ZERO____ZERO____SEVEN____SIX____SEVEN____FIVE____TWO____FIVE__ or gp___ONE____ZERO____ZERO____SEVEN____SIX____TWO____ZERO____FOUR____THREE__ or gp___ONE____ZERO____ZERO____SEVEN____FIVE____NINE____SEVEN____EIGHT____ONE__ or gp___ONE____ZERO____ZERO____SEVEN____FIVE____EIGHT____THREE____FIVE____NINE__ or gp___ONE____ZERO____ZERO____SEVEN____FIVE____THREE____TWO____TWO____SIX__

2222. Core 3 beta-GlcNAc-transferase, Golgi apparatus (MNXR96855)
   Tn Antigen + Uridine-5'-Diphosphate-N-Acetyl-Alpha-D-Glucosamine => Core 3 + H+ + Uridine Diphosphate  (Golgi apparatus)
   Genes: gp___ONE____ZERO____ZERO____SEVEN____SIX____EIGHT____SIX____FIVE____SIX__

2223. Core 4 beta6-GalNAc-transferase, Golgi apparatus (MNXR151422)
   Core 3 + Uridine-5'-Diphosphate-N-Acetyl-Alpha-D-Glucosamine => Core 4 + H+ + Uridine Diphosphate  (Golgi apparatus)
   Genes: gp___ONE____ZERO____ZERO____SEVEN____SEVEN____FOUR____EIGHT____ONE____FIVE__

2224. Beta-N-acetylglucosaminylglycopeptide beta-1,4-galactosyltransferase, Golgi (MNXR99810)
   Core 4 + 2 Uridine-5'-Diphosphate-D-Galactose => Keratan Sulfate Ii Biosynthesis, Precursor 1 + 2 H+ + 2 Uridine Diphosphate  (Golgi apparatus)
   Genes: gp___ONE____ZERO____ZERO____SIX____EIGHT____NINE____THREE____FOUR____SIX__ or gp___ONE____ZERO____ZERO____SIX____EIGHT____NINE____FOUR____THREE____FOUR__ or gp___ONE____ZERO____ZERO____SIX____EIGHT____NINE____FOUR____THREE____ZERO__ or gp___ONE____ZERO____ZERO____SIX____EIGHT____NINE____THREE____FOUR____SEVEN__

2225. Beta-galactoside alpha-2,3-sialyltransferase (MNXR104125)
   Keratan Sulfate Ii Biosynthesis, Precursor 1 + Cytidine-5'-Monophosphate-N-Acetyl-Beta-Neuraminate => H+ + Cytidine 5'-Monophosphate + Keratan Sulfate Ii Boisynthesis, Precursor 2  (Golgi apparatus)
   Genes: gp___ONE____ZERO____ZERO____SIX____EIGHT____NINE____FOUR____FOUR____ZERO__ or (gp___ONE____ONE____THREE____EIGHT____THREE____ZERO____SIX____FOUR____FIVE__ and gp___ONE____ONE____THREE____EIGHT____THREE____ZERO____SEVEN____FOUR____ONE__) or gp___ONE____ZERO____ZERO____SEVEN____SIX____SEVEN____SEVEN____ONE____SEVEN__

2226. N-acetyllactosaminide beta-1,3-N-acetylglucosaminyltransferase, Golgi apparatus (MNXR95512)
   Keratan Sulfate Ii Boisynthesis, Precursor 2 + Uridine-5'-Diphosphate-N-Acetyl-Alpha-D-Glucosamine => Keratan Sulfate Ii Biosynthesis, Precursor 3 + H+ + Uridine Diphosphate  (Golgi apparatus)
   Genes: gp___ONE____ZERO____ZERO____SEVEN____SIX____NINE____ZERO____SEVEN____SEVEN__ or gp___ONE____ZERO____ZERO____SEVEN____SIX____SIX____SIX____NINE____ONE__ or gp___ONE____ZERO____ZERO____SEVEN____SIX____TWO____TWO____FIVE____THREE__ or gp___ONE____ZERO____ZERO____SEVEN____FIVE____ONE____ONE____NINE____THREE__ or gp___ONE____ZERO____THREE____ONE____SIX____ZERO____THREE____TWO____SEVEN__ or gp___ONE____ZERO____ZERO____SEVEN____SIX____ZERO____FOUR____FIVE____SIX__ or gp___ONE____ZERO____ZERO____SEVEN____SEVEN____THREE____TWO____ONE____THREE__

2227. Beta-N-acetylglucosaminylglycopeptide beta-1,4-galactosyltransferase, Golgi (MNXR99811)
   Keratan Sulfate Ii Biosynthesis, Precursor 3 + Uridine-5'-Diphosphate-D-Galactose => Keratan Sulfate Ii Biosynthesis, Precursor 4 + H+ + Uridine Diphosphate  (Golgi apparatus)
   Genes: gp___ONE____ZERO____ZERO____SIX____EIGHT____NINE____THREE____FOUR____SEVEN__ or gp___ONE____ZERO____ZERO____SIX____EIGHT____NINE____FOUR____THREE____FOUR__ or gp___ONE____ZERO____ZERO____SIX____EIGHT____NINE____THREE____FOUR____SIX__ or gp___ONE____ZERO____ZERO____SIX____EIGHT____NINE____FOUR____THREE____ZERO__

2228. N-acetyllactosaminide beta-1,3-N-acetylglucosaminyltransferase, Golgi apparatus (MNXR95513)
   Keratan Sulfate Ii Biosynthesis, Precursor 4 + Uridine-5'-Diphosphate-N-Acetyl-Alpha-D-Glucosamine => Keratan Sulfate Ii Biosynthesis, Precursor 5 + H+ + Uridine Diphosphate  (Golgi apparatus)
   Genes: gp___ONE____ZERO____ZERO____SEVEN____SIX____SIX____SIX____NINE____ONE__ or gp___ONE____ZERO____ZERO____SEVEN____SIX____TWO____TWO____FIVE____THREE__ or gp___ONE____ZERO____THREE____ONE____SIX____ZERO____THREE____TWO____SEVEN__ or gp___ONE____ZERO____ZERO____SEVEN____SIX____ZERO____FOUR____FIVE____SIX__ or gp___ONE____ZERO____ZERO____SEVEN____FIVE____ONE____ONE____NINE____THREE__ or gp___ONE____ZERO____ZERO____SEVEN____SIX____NINE____ZERO____SEVEN____SEVEN__ or gp___ONE____ZERO____ZERO____SEVEN____SEVEN____THREE____TWO____ONE____THREE__

2229. Galactose/N-acetylglucosamine 6-O-sulfotransferase, Golgi apparatus (MNXR104190)
   Keratan Sulfate Ii Biosynthesis, Precursor 5 + 3'-Phosphoadenylyl Sulfate => Keratan Sulfate Ii Biosynthesis, Precursor 6 + H+ + Adenosine 3,5-Bismonophosphate  (Golgi apparatus)
   Genes: gp___ONE____ZERO____ZERO____SEVEN____SEVEN____ZERO____ZERO____ZERO____FOUR__ or gp___ONE____ZERO____ZERO____SEVEN____SIX____SEVEN____FOUR____ONE____NINE__ or gp___ONE____ZERO____ZERO____SEVEN____FIVE____NINE____FOUR____ONE____EIGHT__

2230. Beta-N-acetylglucosaminylglycopeptide beta-1,4-galactosyltransferase, Golgi (MNXR99812)
   Keratan Sulfate Ii Biosynthesis, Precursor 6 + Uridine-5'-Diphosphate-D-Galactose => Keratan Sulfate Ii Biosynthesis, Precursor 7 + H+ + Uridine Diphosphate  (Golgi apparatus)
   Genes: gp___ONE____ZERO____ZERO____SIX____EIGHT____NINE____THREE____FOUR____SIX__ or gp___ONE____ZERO____ZERO____SIX____EIGHT____NINE____FOUR____THREE____ZERO__ or gp___ONE____ZERO____ZERO____SIX____EIGHT____NINE____FOUR____THREE____FOUR__ or gp___ONE____ZERO____ZERO____SIX____EIGHT____NINE____THREE____FOUR____SEVEN__

2231. N-acetyllactosaminide beta-1,3-N-acetylglucosaminyltransferase, Golgi apparatus (MNXR95514)
   Keratan Sulfate Ii Biosynthesis, Precursor 7 + Uridine-5'-Diphosphate-N-Acetyl-Alpha-D-Glucosamine => Keratan Sulfate Ii Biosynthesis, Precursor 8 + H+ + Uridine Diphosphate  (Golgi apparatus)
   Genes: gp___ONE____ZERO____ZERO____SEVEN____SIX____SIX____SIX____NINE____ONE__ or gp___ONE____ZERO____ZERO____SEVEN____SIX____TWO____TWO____FIVE____THREE__ or gp___ONE____ZERO____THREE____ONE____SIX____ZERO____THREE____TWO____SEVEN__ or gp___ONE____ZERO____ZERO____SEVEN____SIX____ZERO____FOUR____FIVE____SIX__ or gp___ONE____ZERO____ZERO____SEVEN____FIVE____ONE____ONE____NINE____THREE__ or gp___ONE____ZERO____ZERO____SEVEN____SIX____NINE____ZERO____SEVEN____SEVEN__ or gp___ONE____ZERO____ZERO____SEVEN____SEVEN____THREE____TWO____ONE____THREE__

2232. Galactose/N-acetylglucosamine 6-O-sulfotransferase, Golgi apparatus (MNXR104191)
   Keratan Sulfate Ii Biosynthesis, Precursor 8 + 3'-Phosphoadenylyl Sulfate => Keratan Sulfate Ii Biosynthesis, Precursor 9 + H+ + Adenosine 3,5-Bismonophosphate  (Golgi apparatus)
   Genes: gp___ONE____ZERO____ZERO____SEVEN____SEVEN____ZERO____ZERO____ZERO____FOUR__ or gp___ONE____ZERO____ZERO____SEVEN____SIX____SEVEN____FOUR____ONE____NINE__ or gp___ONE____ZERO____ZERO____SEVEN____FIVE____NINE____FOUR____ONE____EIGHT__

2233. Beta-N-acetylglucosaminylglycopeptide beta-1,4-galactosyltransferase, Golgi (MNXR99813)
   Keratan Sulfate Ii Biosynthesis, Precursor 9 + Uridine-5'-Diphosphate-D-Galactose => H+ + Keratan Sulfate Ii Biosynthesis, Precursor 10 + Uridine Diphosphate  (Golgi apparatus)
   Genes: gp___ONE____ZERO____ZERO____SIX____EIGHT____NINE____THREE____FOUR____SIX__ or gp___ONE____ZERO____ZERO____SIX____EIGHT____NINE____FOUR____THREE____ZERO__ or gp___ONE____ZERO____ZERO____SIX____EIGHT____NINE____FOUR____THREE____FOUR__ or gp___ONE____ZERO____ZERO____SIX____EIGHT____NINE____THREE____FOUR____SEVEN__

2234. Galactose/N-acetylglucosamine 6-O-sulfotransferase, Golgi apparatus (MNXR104192)
   Keratan Sulfate Ii Biosynthesis, Precursor 10 + 3'-Phosphoadenylyl Sulfate => Keratan Sulfate Ii (Core 4-Linked) + H+ + Adenosine 3,5-Bismonophosphate  (Golgi apparatus)
   Genes: gp___ONE____ZERO____ZERO____SEVEN____SEVEN____FOUR____ZERO____SIX____SIX__ or gp___ONE____ZERO____ZERO____SEVEN____FIVE____EIGHT____EIGHT____EIGHT____ZERO__

2235. Core 6 beta-GlcNAc-transferase A, Golgi apparatus (MNXR96858)
   Tn Antigen + Uridine-5'-Diphosphate-N-Acetyl-Alpha-D-Glucosamine => H+ + Core 6 + Uridine Diphosphate  (Golgi apparatus)
   Genes: gp___ONE____ZERO____ZERO____SEVEN____SIX____SEVEN____ONE____TWO____FOUR__

2236. N-acetylgalactosamine 3-beta-galactosyltransferase, Golgi apparatus (MNXR101800)
   Tn Antigen + Uridine-5'-Diphosphate-D-Galactose => T-Antigen (Core 1) + H+ + Uridine Diphosphate  (Golgi apparatus)
   Genes: gp___ONE____ZERO____ZERO____SEVEN____SIX____ONE____ONE____SIX____NINE__

2237. Alpha 1,4-N-acetylglucosaminyltransferase, Golgi apparatus (MNXR95130)
   T-Antigen (Core 1) + Uridine-5'-Diphosphate-N-Acetyl-Alpha-D-Glucosamine => GlcNac-Alpha-1,4-Core 1 + H+ + Uridine Diphosphate  (Golgi apparatus)
   Genes: gp___ONE____ZERO____ZERO____SEVEN____SEVEN____ONE____NINE____SIX____NINE__

2238. Core 2 acetylglucosaminyltransferase, Golgi apparatus (MNXR153246)
   T-Antigen (Core 1) + Uridine-5'-Diphosphate-N-Acetyl-Alpha-D-Glucosamine => Core 2 + H+ + Uridine Diphosphate  (Golgi apparatus)
   Genes: gp___ONE____ZERO____ZERO____SEVEN____SEVEN____FOUR____EIGHT____ONE____FIVE__ or gp___ONE____ZERO____ZERO____SEVEN____SIX____SEVEN____ONE____TWO____FOUR__ or gp___ONE____ZERO____ZERO____SEVEN____FIVE____SEVEN____TWO____THREE____NINE__

2239. Alpha 1,4-N-acetylglucosaminyltransferase, Golgi apparatus (MNXR95131)
   Core 2 + Uridine-5'-Diphosphate-N-Acetyl-Alpha-D-Glucosamine => H+ + GlcNac-Alpha-1,4-Core 2 + Uridine Diphosphate  (Golgi apparatus)
   Genes: gp___ONE____ZERO____ZERO____SEVEN____SEVEN____ONE____NINE____SIX____NINE__

2240. Beta-galactoside alpha-2,3-sialyltransferase (core 2) (MNXR104123)
   Cytidine-5'-Monophosphate-N-Acetyl-Beta-Neuraminate + Core 2 => Keratan Sulfate Ii Biosynthesis, Precursor 1 + Cytidine 5'-Monophosphate + H+  (Golgi apparatus)
   Genes: gp___ONE____ZERO____ZERO____SIX____EIGHT____NINE____FOUR____FOUR____ZERO__ or (gp___ONE____ONE____THREE____EIGHT____THREE____ZERO____SIX____FOUR____FIVE__ and gp___ONE____ONE____THREE____EIGHT____THREE____ZERO____SEVEN____FOUR____ONE__) or gp___ONE____ZERO____ZERO____SEVEN____SIX____SEVEN____SEVEN____ONE____SEVEN__

2241. Beta-N-acetylglucosaminylglycopeptide beta-1,4-galactosyltransferase, Golgi (MNXR99814)
   Keratan Sulfate Ii Biosynthesis, Precursor 1 + Uridine-5'-Diphosphate-D-Galactose => Keratan Sulfate Ii Biosynthesis, Precursor 2 + H+ + Uridine Diphosphate  (Golgi apparatus)
   Genes: gp___ONE____ZERO____ZERO____SIX____EIGHT____NINE____THREE____FOUR____SIX__ or gp___ONE____ZERO____ZERO____SIX____EIGHT____NINE____FOUR____THREE____ZERO__ or gp___ONE____ZERO____ZERO____SIX____EIGHT____NINE____FOUR____THREE____FOUR__ or gp___ONE____ZERO____ZERO____SIX____EIGHT____NINE____THREE____FOUR____SEVEN__

2242. N-acetyllactosaminide beta-1,3-N-acetylglucosaminyltransferase, Golgi apparatus (MNXR95515)
   Keratan Sulfate Ii Biosynthesis, Precursor 2 + Uridine-5'-Diphosphate-N-Acetyl-Alpha-D-Glucosamine => H+ + Keratan Sulfate Ii Biosynthesis, Precursor 3 + Uridine Diphosphate  (Golgi apparatus)
   Genes: gp___ONE____ZERO____ZERO____SEVEN____SIX____TWO____TWO____FIVE____THREE__ or gp___ONE____ZERO____ZERO____SEVEN____SIX____SIX____SIX____NINE____ONE__ or gp___ONE____ZERO____ZERO____SEVEN____SIX____ZERO____FOUR____FIVE____SIX__ or gp___ONE____ZERO____THREE____ONE____SIX____ZERO____THREE____TWO____SEVEN__ or gp___ONE____ZERO____ZERO____SEVEN____FIVE____ONE____ONE____NINE____THREE__ or gp___ONE____ZERO____ZERO____SEVEN____SEVEN____THREE____TWO____ONE____THREE__ or gp___ONE____ZERO____ZERO____SEVEN____SIX____NINE____ZERO____SEVEN____SEVEN__

2243. Beta-N-acetylglucosaminylglycopeptide beta-1,4-galactosyltransferase, Golgi (MNXR99815)
   Keratan Sulfate Ii Biosynthesis, Precursor 3 + Uridine-5'-Diphosphate-D-Galactose => Keratan Sulfate Ii Biosynthesis, Precursor 4 + H+ + Uridine Diphosphate  (Golgi apparatus)
   Genes: gp___ONE____ZERO____ZERO____SIX____EIGHT____NINE____THREE____FOUR____SIX__ or gp___ONE____ZERO____ZERO____SIX____EIGHT____NINE____FOUR____THREE____ZERO__ or gp___ONE____ZERO____ZERO____SIX____EIGHT____NINE____FOUR____THREE____FOUR__ or gp___ONE____ZERO____ZERO____SIX____EIGHT____NINE____THREE____FOUR____SEVEN__

2244. N-acetyllactosaminide beta-1,3-N-acetylglucosaminyltransferase, Golgi apparatus (MNXR95516)
   Keratan Sulfate Ii Biosynthesis, Precursor 4 + Uridine-5'-Diphosphate-N-Acetyl-Alpha-D-Glucosamine => Keratan Sulfate Ii Biosynthesis, Precursor 5 + H+ + Uridine Diphosphate  (Golgi apparatus)
   Genes: gp___ONE____ZERO____ZERO____SEVEN____SIX____NINE____ZERO____SEVEN____SEVEN__ or gp___ONE____ZERO____THREE____ONE____SIX____ZERO____THREE____TWO____SEVEN__ or gp___ONE____ZERO____ZERO____SEVEN____SIX____TWO____TWO____FIVE____THREE__ or gp___ONE____ZERO____ZERO____SEVEN____FIVE____ONE____ONE____NINE____THREE__ or gp___ONE____ZERO____ZERO____SEVEN____SIX____ZERO____FOUR____FIVE____SIX__ or gp___ONE____ZERO____ZERO____SEVEN____SEVEN____THREE____TWO____ONE____THREE__ or gp___ONE____ZERO____ZERO____SEVEN____SIX____SIX____SIX____NINE____ONE__

2245. Galactose/N-acetylglucosamine 6-O-sulfotransferase, Golgi apparatus (MNXR104194)
   Keratan Sulfate Ii Biosynthesis, Precursor 5 + 3'-Phosphoadenylyl Sulfate => Keratan Sulfate Ii Biosynthesis, Precursor 6 + H+ + Adenosine 3,5-Bismonophosphate  (Golgi apparatus)
   Genes: gp___ONE____ZERO____ZERO____SEVEN____SEVEN____ZERO____ZERO____ZERO____FOUR__ or gp___ONE____ZERO____ZERO____SEVEN____SIX____SEVEN____FOUR____ONE____NINE__ or gp___ONE____ZERO____ZERO____SEVEN____FIVE____NINE____FOUR____ONE____EIGHT__

2246. Beta-N-acetylglucosaminylglycopeptide beta-1,4-galactosyltransferase, Golgi (MNXR99816)
   Keratan Sulfate Ii Biosynthesis, Precursor 6 + Uridine-5'-Diphosphate-D-Galactose => Keratan Sulfate Ii Biosynthesis, Precursor 7 + H+ + Uridine Diphosphate  (Golgi apparatus)
   Genes: gp___ONE____ZERO____ZERO____SIX____EIGHT____NINE____THREE____FOUR____SIX__ or gp___ONE____ZERO____ZERO____SIX____EIGHT____NINE____FOUR____THREE____ZERO__ or gp___ONE____ZERO____ZERO____SIX____EIGHT____NINE____FOUR____THREE____FOUR__ or gp___ONE____ZERO____ZERO____SIX____EIGHT____NINE____THREE____FOUR____SEVEN__

2247. N-acetyllactosaminide beta-1,3-N-acetylglucosaminyltransferase, Golgi apparatus (MNXR95517)
   Keratan Sulfate Ii Biosynthesis, Precursor 7 + Uridine-5'-Diphosphate-N-Acetyl-Alpha-D-Glucosamine => H+ + Keratan Sulfate Ii Biosynthesis, Precursor 8 + Uridine Diphosphate  (Golgi apparatus)
   Genes: gp___ONE____ZERO____ZERO____SEVEN____SEVEN____THREE____TWO____ONE____THREE__ or gp___ONE____ZERO____ZERO____SEVEN____SIX____TWO____TWO____FIVE____THREE__ or gp___ONE____ZERO____THREE____ONE____SIX____ZERO____THREE____TWO____SEVEN__ or gp___ONE____ZERO____ZERO____SEVEN____SIX____SIX____SIX____NINE____ONE__ or gp___ONE____ZERO____ZERO____SEVEN____SIX____NINE____ZERO____SEVEN____SEVEN__ or gp___ONE____ZERO____ZERO____SEVEN____SIX____ZERO____FOUR____FIVE____SIX__ or gp___ONE____ZERO____ZERO____SEVEN____FIVE____ONE____ONE____NINE____THREE__

2248. Galactose/N-acetylglucosamine 6-O-sulfotransferase, Golgi apparatus (MNXR104201)
   Keratan Sulfate Ii Biosynthesis, Precursor 8 + 3'-Phosphoadenylyl Sulfate => Keratan Sulfate Ii Biosynthesis, Precursor 9 + H+ + Adenosine 3,5-Bismonophosphate  (Golgi apparatus)
   Genes: gp___ONE____ZERO____ZERO____SEVEN____SEVEN____ZERO____ZERO____ZERO____FOUR__ or gp___ONE____ZERO____ZERO____SEVEN____SIX____SEVEN____FOUR____ONE____NINE__ or gp___ONE____ZERO____ZERO____SEVEN____FIVE____NINE____FOUR____ONE____EIGHT__

2249. Beta-N-acetylglucosaminylglycopeptide beta-1,4-galactosyltransferase, Golgi (MNXR99817)
   Keratan Sulfate Ii Biosynthesis, Precursor 9 + Uridine-5'-Diphosphate-D-Galactose => H+ + Keratan Sulfate Ii Biosynthesis, Precursor 10 + Uridine Diphosphate  (Golgi apparatus)
   Genes: gp___ONE____ZERO____ZERO____SIX____EIGHT____NINE____THREE____FOUR____SEVEN__ or gp___ONE____ZERO____ZERO____SIX____EIGHT____NINE____FOUR____THREE____ZERO__ or gp___ONE____ZERO____ZERO____SIX____EIGHT____NINE____FOUR____THREE____FOUR__ or gp___ONE____ZERO____ZERO____SIX____EIGHT____NINE____THREE____FOUR____SIX__

2250. Galactose/N-acetylglucosamine 6-O-sulfotransferase, Golgi apparatus (MNXR104202)
   Keratan Sulfate Ii Biosynthesis, Precursor 10 + 3'-Phosphoadenylyl Sulfate => Keratan Sulfate Ii (Core 2-Linked) + H+ + Adenosine 3,5-Bismonophosphate  (Golgi apparatus)
   Genes: gp___ONE____ZERO____ZERO____SEVEN____SEVEN____FOUR____ZERO____SIX____SIX__ or gp___ONE____ZERO____ZERO____SEVEN____FIVE____EIGHT____EIGHT____EIGHT____ZERO__

2251. Beta-galactoside alpha-2,3-sialyltransferase (T antigen) (MNXR104147)
   T-Antigen (Core 1) + Cytidine-5'-Monophosphate-N-Acetyl-Beta-Neuraminate => Sialyl-T Antigen + Cytidine 5'-Monophosphate + H+  (Golgi apparatus)
   Genes: gp___ONE____ONE____THREE____EIGHT____THREE____ZERO____SIX____FOUR____FIVE__ or gp___ONE____ONE____THREE____EIGHT____THREE____ZERO____SEVEN____FOUR____ONE__

2252. Alpha-N-acetylgalactosaminide alpha-2,6-sialyltransferase (MNXR102025)
   Cytidine-5'-Monophosphate-N-Acetyl-Beta-Neuraminate + Sialyl-T Antigen => Cytidine 5'-Monophosphate + Disialyl-T Antigen + H+  (Golgi apparatus)
   Genes: gp___ONE____ZERO____ZERO____SEVEN____SIX____THREE____TWO____TWO____FOUR__ or gp___ONE____ZERO____THREE____ONE____SIX____FOUR____ONE____TWO____THREE__

2253. Alpha-N-acetylgalactosaminide alpha-2,6-sialyltransferase (MNXR102026)
   Tn Antigen + Cytidine-5'-Monophosphate-N-Acetyl-Beta-Neuraminate => Sialyl-Tn Antigen + Cytidine 5'-Monophosphate + H+  (Golgi apparatus)
   Genes: gp___ONE____ZERO____ZERO____SEVEN____SIX____THREE____TWO____TWO____FOUR__ or gp___ONE____ZERO____THREE____ONE____SIX____FOUR____ONE____TWO____THREE__

2254. UDP-D-galactose:D-xylose galactosyltransferase, Golgi apparatus (MNXR100017)
   Uridine-5'-Diphosphate-D-Galactose + Xyl-L-Ser (Protein) => H+ + Gal-Xyl-L-Ser (Protein) + Uridine Diphosphate  (Golgi apparatus)
   Genes: gp___ONE____ZERO____ZERO____SEVEN____SIX____NINE____SIX____FIVE____TWO__

2255. UDP-D-galactose:galactosylxylose galactosyltransferase, Golgi apparatus (MNXR100016)
   Gal-Xyl-L-Ser (Protein) + Uridine-5'-Diphosphate-D-Galactose => (Gal)2-Xyl-L-Ser (Protein) + H+ + Uridine Diphosphate  (Golgi apparatus)
   Genes: gp___ONE____ZERO____ZERO____SEVEN____SIX____SEVEN____FIVE____NINE____EIGHT__

2256. UDP-D-glucuronate:galactosylgalactosylxylose glucuronosyltransferase, Golgi apparatus (MNXR156662)
   (Gal)2-Xyl-L-Ser (Protein) + Uridine-5'-Diphosphate-Glucuronate => Chondroitin Sulfate/Heparan Sulfate Linkage Region (Glca-(Gal)2-Xyl-L-Ser (Protein)) + H+ + Uridine Diphosphate  (Golgi apparatus)
   Genes: gp___ONE____ZERO____ZERO____SEVEN____FIVE____ZERO____SEVEN____ZERO____ONE__ or gp___ONE____ZERO____ZERO____SEVEN____FIVE____SIX____SIX____NINE____SIX__ or gp___ONE____ZERO____ZERO____SIX____EIGHT____NINE____FOUR____ONE____NINE__

2257. UDPGal-chondroitin acetylgalactosaminyltransferase I, Golgi (MNXR99995)
   Chondroitin Sulfate/Heparan Sulfate Linkage Region (Glca-(Gal)2-Xyl-L-Ser (Protein)) + Uridine-5'-Diphosphate-N-Acetyl-D-Galactosamine => Chondroitin Sulfate Precursor (GalNac-Glca-(Gal)2-Xyl-L-Ser (Protein)) + H+ + Uridine Diphosphate  (Golgi apparatus)
   Genes: gp___ONE____ZERO____ZERO____SEVEN____FIVE____FOUR____NINE____SIX____NINE__ or gp___ONE____ZERO____ZERO____SEVEN____SEVEN____ZERO____EIGHT____THREE____ZERO__

2258. Chondroitin 4-sulfotransferase, Golgi apparatus (MNXR104173)
   Chondroitin Sulfate Precursor (GalNac-Glca-(Gal)2-Xyl-L-Ser (Protein)) + 2 3'-Phosphoadenylyl Sulfate => Chondroitin Sulfate A (GalNac4S-Glca), B (Idoa2S-GalNac4S), And E (GalNac4,6Dis-Glca), Precursor 1 + 2 H+ + 2 Adenosine 3,5-Bismonophosphate  (Golgi apparatus)
   Genes: gp___ONE____ZERO____ZERO____SEVEN____FIVE____THREE____TWO____THREE____NINE__ or gp___ONE____ZERO____ZERO____SEVEN____SEVEN____ONE____THREE____ZERO____FOUR__ or gp___ONE____ZERO____ZERO____SEVEN____SEVEN____ONE____TWO____FOUR____THREE__ or gp___ONE____ZERO____ZERO____SEVEN____SIX____TWO____SIX____EIGHT____NINE__

2259. Chondroitin glucuronyltransferase II, Golgi apparatus (MNXR100166)
   Chondroitin Sulfate A (GalNac4S-Glca), B (Idoa2S-GalNac4S), And E (GalNac4,6Dis-Glca), Precursor 1 + Uridine-5'-Diphosphate-Glucuronate => Chondroitin Sulfate A (GalNac4S-Glca) And B (Idoa2S-GalNac4S), Precursor 2 + H+ + Uridine Diphosphate  (Golgi apparatus)
   Genes: gp___ONE____ZERO____ZERO____SEVEN____SIX____ZERO____TWO____EIGHT____FOUR__ or (gp___ONE____ZERO____ZERO____SEVEN____SEVEN____ZERO____EIGHT____ZERO____THREE__ and gp___ONE____ZERO____ZERO____SEVEN____SIX____FIVE____EIGHT____FIVE____SIX__) or gp___ONE____ZERO____ZERO____SEVEN____SIX____SEVEN____NINE____EIGHT____FIVE__